1316409.3 (emmamglass/Bacterial_Pathogens_GENRE_Database): Fructose and mannose metabolism
Organism: Streptococcus sp. HSISB1
13 reactions and 21 genes.
The model file names no subsystems; reactions are grouped by the subsystem or pathway that their identifiers have in BiGG, VMH, KEGG or MetaCyc, so a group may be only a fragment of its pathway.
The model names genes by KEGG entries, such as sgg:SGGBAA2069_c01280. These are probably homologs, not this organism's own genes.

1. beta-D-Fructan fructohydrolase (rxn15088_c), EC 3.2.1.80
   Levan + H2O <-> D-Fructose  (cytosol)
   Genes: sgg:SGGBAA2069_c01280

2. Protein-N(pai)-phosphohistidine:sugar N(pai)-phosphotransferase (rxn06348_c), EC 2.7.1.69
   D-Fructose + Protein N-pros-phosphohistidine <-> D-fructose-1-phosphate + Protein histidine  (cytosol)
   Genes: slu:KE3_1197 or ssa:SSA_0222

3. D-Fructose 1-phosphate D-glyceraldehyde-3-phosphate-lyase (rxn38459_c), EC 4.1.2.13
   D-fructose-1-phosphate <-> D-Glyceraldehyde + Glycerone-phosphate  (cytosol)
   Genes: sga:GALLO_0255

4. L-Rhamnulose-1-phosphate lactaldehyde-lyase (rxn01621_c), EC 4.1.2.19
   L-Rhamnulose 1-phosphate <-> L-Lactaldehyde + Glycerone-phosphate  (cytosol)
   Genes: scf:Spaf_1782

5. Fructose-1-Phosphate Kinase (rxn30019_c), EC 2.7.1.56
   ATP + D-fructose-1-phosphate <-> ADP + H+ + D-fructose-1,6-bisphosphate  (cytosol)
   Genes: sif:Sinf_1136

6. Protein-N(pai)-phosphohistidine:sugar N(pai)-phosphotransferase (rxn15351_c), EC 2.7.1.69
   beta-D-Mannose + Protein N-pros-phosphohistidine <-> D-mannose-6-phosphate + Protein histidine  (cytosol)
   Genes: sif:Sinf_0328 or lzh:D1B17_12095 or slu:KE3_0403 or sgg:SGGBAA2069_c01360 or slq:M495_21515 or stb:SGPB_0302 or sang:SAIN_0273

7. D-mannose-6-phosphate aldose-ketose-isomerase (rxn32684_c), EC 5.3.1.8
   D-mannose-6-phosphate <-> 6-O-phosphonato-beta-D-fructofuranose  (cytosol)
   Genes: slu:KE3_0117

8. ATP:D-fructose 6-phosphotransferase (rxn32658_c), EC 2.7.1.1, 2.7.1.4
   ATP + D-Fructose <-> ADP + H+ + 6-O-phosphonato-beta-D-fructofuranose  (cytosol)
   Genes: sif:Sinf_1617

9. Protein-N(pai)-phosphohistidine:sugar N(pai)-phosphotransferase (rxn06224_c), EC 2.7.1.69
   D-Mannitol + Protein N-pros-phosphohistidine <-> 1-O-phosphonato-D-mannitol + Protein histidine  (cytosol)
   Genes: dat:HRM2_08670

10. L-Rhamnose ketol-isomerase (rxn15338_c), EC 5.3.1.14
   alpha-L-Rhamnose <-> L-Rhamnulose  (cytosol)
   Genes: scf:Spaf_1783

11. ATP:L-rhamnulose 1-phosphotransferase (rxn02161_c), EC 2.7.1.5
   L-Rhamnulose + ATP <-> L-Rhamnulose 1-phosphate + ADP + H+  (cytosol)
   Genes: lsl:LSL_1752 or scf:Spaf_1784

12. beta-D-mannan hydrolases (rxn15184_c), EC 3.2.1.25
   1,4-beta-D-Mannan + H2O <-> 2 beta-D-Mannose  (cytosol)
   Genes: sgg:SGGBAA2069_c01800

13. Mannose-1-Phosphate Guanylyltransferase (rxn33633_c), EC 2.7.7.13
   D-Mannose1-phosphate + GTP -> PPi + GDP-mannose  (cytosol)
   Genes: ful:C4N20_04100